Cardiolipin Biosynthesis CL(a-15:0/16:0/17:0/24:0) (SMP0234908)

Organism: Homo sapiens
Category: Metabolite Pathway / Metabolic

Description:
Cardiolipin (CL) is an important component of the inner mitochondrial membrane where it constitutes about 20% of the total lipid composition. It is essential for the optimal function of numerous enzymes that are involved in mitochondrial energy metabolism (Wikipedia). Cardiolipin biosynthesis occurs mainly in the mitochondria, but there also exists an alternative synthesis route for CDP-diacylglycerol that takes place in the endoplasmic reticulum. This second route may supplement this pathway. All membrane-localized enzymes are coloured dark green in the image. First, dihydroxyacetone phosphate (or glycerone phosphate) from glycolysis is used by the cytosolic enzyme glycerol-3-phosphate dehydrogenase [NAD(+)] to synthesize sn-glycerol 3-phosphate. Second, the mitochondrial outer membrane enzyme glycerol-3-phosphate acyltransferase esterifies an acyl-group to the sn-1 position of sn-glycerol 3-phosphate to form 1-acyl-sn-glycerol 3-phosphate (lysophosphatidic acid or LPA). Third, the enzyme 1-acyl-sn-glycerol-3-phosphate acyltransferase converts LPA into phosphatidic acid (PA or 1,2-diacyl-sn-glycerol 3-phosphate) by esterifying an acyl-group to the sn-2 position of the glycerol backbone. PA is then transferred to the inner mitochondrial membrane to continue cardiolipin synthesis. Fourth, magnesium-dependent phosphatidate cytidylyltransferase catalyzes the conversion of PA into CDP-diacylglycerol. Fifth, CDP-diacylglycerol--glycerol-3-phosphate 3-phosphatidyltransferase synthesizes phosphatidylglycerophosphate (PGP). Sixth, phosphatidylglycerophosphatase and protein-tyrosine phosphatase dephosphorylates PGP to form phosphatidylglycerol (PG). Last, cardiolipin synthase catalyzes the synthesis of cardiolipin by transferring a phosphatidyl group from a second CDP-diacylglycerol to PG. It requires a divalent metal cation cofactor.

Reactions among these elements:
1. Dihydroxyacetone phosphate + NADH => Glycerol 3-phosphate + NAD; catalysed by Glycerol-3-phosphate dehydrogenase [NAD(+)], cytoplasmic (GPD1)

Proteins:
Glycerol-3-phosphate dehydrogenase [NAD(+)], cytoplasmic (GPD1, P21695); 1-Acyl-sn-glycerol-3-phosphate acyltransferase epsilon (AGPAT5, Q9NUQ2); Phosphatidate cytidylyltransferase 2 (CDS2, O95674); CDP-diacylglycerol--glycerol-3-phosphate 3-phosphatidyltransferase, mitochondrial (PGS1, Q32NB8); Phosphatidylglycerophosphatase and protein-tyrosine phosphatase 1 (PTPMT1, Q8WUK0); Cardiolipin synthase (CRLS1, Q9UJA2); Glycerol-3-phosphate acyltransferase

Genes in the diagram:
GPAM

Metabolites:
Anteisopentadecanoyl-CoA; Coenzyme A; Cytidine monophosphate; Cytidine triphosphate; Dihydroxyacetone phosphate; Glycerol 3-phosphate; Hydrogen Ion; NAD; NADH; PG(16:0/16:0); Phosphate; Pyrophosphate; Water

References:
PMID 16678169, PMID 21173190, PMID 22409430, PMID 18238778, PMID 16460752, PMID 24549054, PMID 7772607, PMID 14702039, PMID 17974005